AGORA2 Staphylococcus aureus M0900: CoA synthesis
Organism: Staphylococcus aureus M0900
11 reactions and 10 genes.

1. acyl-carrier protein synthase (ACPS1), EC 2.7.8.7
   apoprotein + CoA → acyl carrier protein + H+ + adenosine 3,5-bismonophosphate(4-)  (cytosol)
   Genes: B469_RS14390

2. 3-methyl-2-oxobutanoate hydroxymethyltransferase (MOHMT), EC 2.1.2.11
   3-methyl-2-oxobutanoate + H2O + 5,10-Methylenetetrahydrofolate → 2-Dehydropantoate + 5,6,7,8-Tetrahydrofolate  (cytosol)
   Genes: 1213733.3.2537.peg

3. 2-dehydropantoate 2-reductase (DPR), EC 1.1.1.169
   2-Dehydropantoate + H+ + NADPH → NADP+ + (R)-Pantoate  (cytosol)
   Genes: 1213733.3.2383.peg or 1213733.3.2538.peg

4. pantothenate synthase (PANTS), EC 6.3.2.1
   beta-alanine + ATP + (R)-Pantoate → AMP + H+ + (R)-Pantothenate + Diphosphate  (cytosol)
   Genes: 1213733.3.2536.peg

5. Pantothenate Kinase (PNTK), EC 2.7.1.33
   ATP + (R)-Pantothenate → D-4-Phosphopantothenate + ADP + H+  (cytosol)
   Genes: 1213733.3.2076_8.peg

6. Phosphopantothenate-Cysteine Ligase (PPNCL3), EC 6.3.2.-, 6.3.2.5
   D-4-Phosphopantothenate + ATP + L-cysteine → N-((R)-4-Phosphopantothenoyl)-L-cysteine + AMP + H+ + Diphosphate  (cytosol)
   Genes: B469_RS09825

7. Phosphopantothenoylcysteine Decarboxylase (PPCDC), EC 4.1.1.36
   N-((R)-4-Phosphopantothenoyl)-L-cysteine + H+ → CO2 + Pantetheine 4-phosphate  (cytosol)
   Genes: 1213733.3.1123.peg

8. Phosphopantetheine Adenylyltransferase (Ec 2.7.7.3) (PTPAT)
   ATP + H+ + Pantetheine 4-phosphate → Dephospho-CoA + Diphosphate  (cytosol)
   Genes: 1213733.3.990_15.peg

9. Dephospho Coenzyme A Kinase (DPCOAK), EC 2.7.1.24
   ATP + Dephospho-CoA → ADP + CoA + H+  (cytosol)
   Genes: 1213733.3.1652_12.peg

10. ATP:Pantothenate 4-Phosphotransferase (r0578), EC 2.7.1.33
   ATP + pantetheine ⇌ ADP + H+ + Pantetheine 4-phosphate  (cytosol)
   Genes: 1213733.3.2076_8.peg

11. (R)-4-Phosphopantothenate:L-Cysteine Ligase Ec:6.3.2.5 (r0671)
   D-4-Phosphopantothenate + CTP + L-cysteine → N-((R)-4-Phosphopantothenoyl)-L-cysteine + CMP + H+ + Diphosphate  (cytosol)
   Genes: 1213733.3.1123.peg